Path2Models BMID000000141972: Pyrimidine metabolism
Organism: Halobacterium salinarum (strain ATCC 29341 / DSM 671 / R1)
65 reactions and 83 genes.
The model assigns no subsystems; reactions are grouped by the KEGG pathway of their KEGG reaction, so a group may be only a fragment of its pathway. Arrows are two-way because the pipeline did not curate directions.

reaction | equation | compartment | EC | gene rule | PMID
ATP:UMP phosphotransferase | UDP + ADP <=> ATP + UMP(2-) | intracellular | 2.7.4.14, 2.7.4.22, 2.7.4.25, 2.7.4.4 | pyrH or cmk or MetaCyc_GJVF_1632_MONOMER or MetaCyc_GJVF_1404_MONOMER | -
UMP:diphosphate phospho-alpha-D-ribosyltransferase | uracil + 5-phosphoribosyl diphosphate <=> diphosphate(3-) + UMP(2-) | intracellular | 2.4.2.9 | upp or MetaCyc_GJVF_1878_MONOMER | -
Orotidine-5'-phosphate:diphosphate phospho-alpha-D-ribosyl-transferase | orotate + 5-phosphoribosyl diphosphate <=> diphosphate(3-) + orotidine 5'-phosphate(3-) | intracellular | 2.4.2.10 | gfcR or pyrE or MetaCyc_GJVF_1712_MONOMER | -
orotidine-5'-phosphate carboxy-lyase (UMP-forming) | H(+) + orotidine 5'-phosphate(3-) <=> CO(2) + UMP(2-) | intracellular | 4.1.1.23 | pyrF or MetaCyc_GJVF_1360_MONOMER | -
ATP:uridine 5'-phosphotransferase | H(+) + ADP + UMP(2-) <=> uridine + ATP | intracellular | 2.7.1.48 | udk or MetaCyc_GJVF_1008_MONOMER | -
UTP:uridine 5'-phosphotransferase | 2 H(+) + UDP + UMP(2-) <=> UTP (3-) + uridine | intracellular | 2.7.1.48 | udk | -
GTP:uridine 5'-phosphotransferase | H(+) + uridine + GTP <=> H(+) + GDP(2-) + UMP(2-) | intracellular | 2.7.1.48 | udk or MetaCyc_GJVF_1008_MONOMER | -
GTP:cytidine 5'-phosphotransferase | H(+) + cytidine + GTP <=> H(+) + GDP(2-) + CMP | intracellular | 2.7.1.-, 2.7.1.48 | udk | -
ITP:uridine 5'-phosphotransferase | 2 H(+) + UMP(2-) + IDP <=> uridine + ITP(3-) | intracellular | 2.7.1.48 | udk | -
ITP:cytidine 5'-phosphotransferase | 2 H(+) + CMP + IDP <=> cytidine + ITP(3-) | intracellular | 2.7.1.48 | udk | -
ATP:cytidine 5'-phosphotransferase | H(+) + CMP + ADP <=> ATP + cytidine | intracellular | 2.7.1.-, 2.7.1.48, 2.7.1.76 | udk | -
UTP:cytidine 5'-phosphotransferase | 2 H(+) + UDP + CMP <=> UTP (3-) + cytidine | intracellular | 2.7.1.48 | udk | -
dATP:cytidine 5'-phosphotransferase | H(+) + CMP + dADP <=> dATP + cytidine | intracellular | 2.7.1.48 | udk | -
dGTP:cytidine 5'-phosphotransferase | 2 H(+) + CMP + dGDP <=> cytidine + dGTP(3-) | intracellular | 2.7.1.48 | udk | -
dTTP:cytidine 5'-phosphotransferase | 2 H(+) + dTDP + CMP <=> cytidine + dTTP(3-) | intracellular | 2.7.1.48 | udk | -
dCTP:cytidine 5'-phosphotransferase | 2 H(+) + CMP + dCDP <=> cytidine + dCTP(3-) | intracellular | 2.7.1.48 | udk | -
dUTP:cytidine 5'-phosphotransferase | 2 H(+) + CMP + dUDP <=> cytidine + dUTP(3-) | intracellular | 2.7.1.48 | udk | -
Cytidine-5'-monophosphate phosphohydrolase | H2O + CMP <=> cytidine + phosphate | intracellular | 3.1.3.1, 3.1.3.2, 3.1.3.5 | surE | -
Cytidine aminohydrolase | H(+) + H2O + cytidine <=> NH4(+) + uridine | intracellular | 3.5.4.5 | cdd or MetaCyc_GJVF_741_MONOMER | -
CTP aminohydrolase | H(+) + H2O + CTP(3-) <=> UTP (3-) + NH4(+) | intracellular | 3.5.4.13 | dcd | -
UTP:ammonia ligase (ADP-forming) | 2 H(+) + CTP(3-) + ADP + phosphate <=> UTP (3-) + NH4(+) + ATP | intracellular | 6.3.4.2 | OE_RS07070 | -
dCTP aminohydrolase | H(+) + H2O + dCTP(3-) <=> NH4(+) + dUTP(3-) | intracellular | 3.5.4.13, 3.5.4.14 | dcd or MetaCyc_GJVF_225_MONOMER or MetaCyc_GJVF_2097_MONOMER | -
dUTP:uridine 5'-phosphotransferase | 2 H(+) + dUDP + UMP(2-) <=> uridine + dUTP(3-) | intracellular | 2.7.1.48 | udk | -
dUTP nucleotidohydrolase | H2O + dUTP(3-) <=> H(+) + diphosphate(3-) + dUMP | intracellular | 3.6.1.19, 3.6.1.23 | OE_RS10035 or rdgB or MetaCyc_GJVF_2097_MONOMER | -
5,10-methylenetetrahydrofolate,NADPH:dUMP C-methyltransferase | H(+) + (6R)-5,10-methylenetetrahydrofolate + dUMP + NADPH <=> dTMP + NADP(+) + (6S)-5,6,7,8-tetrahydrofolate | intracellular | 2.1.1.148 | thyX or MetaCyc_GJVF_1092_MONOMER | -
ATP:dTMP phosphotransferase | dTDP + ADP <=> dTMP + ATP | intracellular | 2.7.4.12, 2.7.4.9 | tmk or MetaCyc_GJVF_1565_MONOMER | -
Thymidylate 5'-phosphohydrolase | H2O + dTMP <=> thymidine + phosphate | intracellular | 3.1.3.35, 3.1.3.5 | surE | -
ATP:thymidine 5'-phosphotransferase | H(+) + dTMP + ADP <=> ATP + thymidine | intracellular | 2.7.1.21 | OE_RS05895 or MetaCyc_GJVF_1240_MONOMER | -
thymidine:phosphate deoxy-alpha-D-ribosyltransferase | thymidine + phosphate <=> thymine + 2-deoxy-alpha-D-ribose 1-phosphate(2-) | intracellular | 2.4.2.2, 2.4.2.4 | - | -
deoxyuridine:orthophosphate 2-deoxy-D-ribosyltransferase | 2'-deoxyuridine + phosphate <=> uracil + 2-deoxy-alpha-D-ribose 1-phosphate(2-) | intracellular | 2.4.2.1, 2.4.2.2, 2.4.2.23, 2.4.2.4 | - | -
Uridine:phosphate alpha-D-ribosyltransferase | uridine + phosphate <=> uracil + alpha-D-ribose 1-phosphate(2-) | intracellular | 2.4.2.2, 2.4.2.3 | OE_RS03480 or OE_RS07160 or MetaCyc_GJVF_740_MONOMER or MetaCyc_GJVF_1500_MONOMER | -
uracil hydro-lyase (adding D-ribose 5-phosphate;pseudouridine-5'-phosphate-forming) | H2O + pseudouridine 5'-phosphate(2-) <=> uracil + D-ribose 5-phosphate | intracellular | 3.2.-.-, 4.2.1.70 | MetaCyc_GJVF_1606_MONOMER | -
Cytosine aminohydrolase | H(+) + H2O + cytosine <=> NH4(+) + uracil | intracellular | 3.5.4.1 | MetaCyc_GJVF_994_MONOMER | -
Deoxycytidine aminohydrolase | H(+) + H2O + 2'-deoxycytidine <=> NH4(+) + 2'-deoxyuridine | intracellular | 3.5.4.14, 3.5.4.5 | cdd | -
ATP:deoxyuridine 5'-phosphotransferase | H(+) + dUMP + ADP <=> ATP + 2'-deoxyuridine | intracellular | 2.7.1.21, 2.7.1.76 | OE_RS05895 or MetaCyc_GJVF_1240_MONOMER | -
NADPH:oxidized-thioredoxin oxidoreductase | H(+) + thioredoxin disulfide + NADPH <=> thioredoxin + NADP(+) | intracellular | 1.6.4.5, 1.8.1.9 | OE_RS04930 or OE6205F or OE7085F or MetaCyc_GJVF_1875_MONOMER or MetaCyc_GJVF_2627_MONOMER or MetaCyc_GJVF_2790_MONOMER or MetaCyc_GJVF_1040_MONOMER | -
2'-Deoxyuridine 5'-diphosphate:oxidized-thioredoxin 2'-oxidoreductase | thioredoxin + UDP <=> thioredoxin disulfide + H2O + dUDP | intracellular | 1.17.4.1 | OE_RS06355 or OE_RS09315 or OE_RS09320 or MetaCyc_GJVF_1334_MONOMER or MetaCyc_GJVF_1943_MONOMER or MetaCyc_GJVF_1944_MONOMER | -
ATP:dUDP phosphotransferase | H(+) + ATP + dUDP <=> dUTP(3-) + ADP | intracellular | 2.7.4.6 | ndk | -
ATP:dUMP phosphotransferase | dUDP + ADP <=> dUMP + ATP | intracellular | 2.7.4.14, 2.7.4.22, 2.7.4.25, 2.7.4.4, 2.7.4.9, 2.7.4.- | tmk | -
2'-Deoxycytidine diphosphate:oxidized-thioredoxin 2'-oxidoreductase | thioredoxin + CDP <=> thioredoxin disulfide + H2O + dCDP | intracellular | 1.17.4.1 | OE_RS06355 or OE_RS09315 or OE_RS09320 | -
dCTP:uridine 5'-phosphotransferase | 2 H(+) + dCDP + UMP(2-) <=> uridine + dCTP(3-) | intracellular | 2.7.1.48 | udk | -
ATP:dCDP phosphotransferase | H(+) + ATP + dCDP <=> dCTP(3-) + ADP | intracellular | 2.7.4.6 | ndk or MetaCyc_GJVF_957_MONOMER | -
Deoxycytidine triphosphate:DNA deoxynucleotidyltransferase (DNA-directed) | diphosphate(3-) + DNA <=> dCTP(3-) + DNA | intracellular | 2.7.7.7 | priL or OE_RS09140 or OE_RS09440 or OE_RS11300 or OE_RS11810 or OE_RS10875 | -
deoxythymidine triphosphate:DNA deoxynucleotidyltransferase (DNA-directed) | diphosphate(3-) + DNA <=> dTTP(3-) + DNA | intracellular | 2.7.7.7 | priL or OE_RS09140 or OE_RS09440 or OE_RS11300 or OE_RS11810 or OE_RS10875 | -
dTTP:uridine 5'-phosphotransferase | 2 H(+) + dTDP + UMP(2-) <=> uridine + dTTP(3-) | intracellular | 2.7.1.48 | udk | -
ATP:dTDP phosphotransferase | H(+) + dTDP + ATP <=> dTTP(3-) + ADP | intracellular | 2.7.4.6 | ndk or MetaCyc_GJVF_957_MONOMER | -
dATP:uridine 5'-phosphotransferase | H(+) + dADP + UMP(2-) <=> dATP + uridine | intracellular | 2.7.1.48 | udk | -
dGTP:uridine 5'-phosphotransferase | 2 H(+) + dGDP + UMP(2-) <=> uridine + dGTP(3-) | intracellular | 2.7.1.48 | udk | -
Uridine 5'-monophosphate phosphohydrolase | H2O + UMP(2-) <=> uridine + phosphate | intracellular | 3.1.3.1, 3.1.3.2, 3.1.3.25, 3.1.3.31, 3.1.3.5, 3.1.4.16 | surE | -
ATP:dCMP phosphotransferase | dCDP + ADP <=> dCMP(2-) + ATP | intracellular | 2.7.4.14, 2.7.4.25, 2.7.4.- | cmk or MetaCyc_GJVF_1404_MONOMER | -
2'-Deoxycytidine 5'-monophosphate phosphohydrolase | H2O + dCMP(2-) <=> 2'-deoxycytidine + phosphate | intracellular | 3.1.3.-, 3.1.3.5 | surE | -
dCDP nucleotidohydrolase | H2O + dCDP <=> H(+) + dCMP(2-) + phosphate | intracellular | 3.6.1.12, 3.6.1.15, 3.6.1.19, 3.6.1.6, 3.6.1.9 | cmk | -
UTP:RNA uridylyltransferase | diphosphate(3-) + A 3'-phosphopolynucleotide <=> UTP (3-) + A 3'-phosphopolynucleotide | intracellular | 2.7.7.48, 2.7.7.52, 2.7.7.6 | OE_RS00950 or OE_RS03345 or OE_RS04420 or OE_RS04445 or OE_RS04450 or OE_RS04555 or spt4 or OE_RS07925 or rpoA2 or OE_RS10420 or rpoB or OE_RS10430 or OE4743R or OE_RS01645 or OE_RS06740 | -
CTP:RNA cytidylyltransferase (DNA-directed) | A 3'-phosphopolynucleotide + CTP(3-) <=> diphosphate(3-) + A 3'-phosphopolynucleotide | intracellular | 2.7.7.48, 2.7.7.6 | OE_RS00950 or OE_RS03345 or OE_RS04420 or OE_RS04445 or OE_RS04450 or OE_RS04555 or spt4 or OE_RS07925 or rpoA2 or OE_RS10420 or rpoB or OE_RS10430 or OE4743R or OE_RS01645 or OE_RS06740 | -
Uridine triphosphate pyrophosphohydrolase | H(+) + diphosphate(3-) + UMP(2-) <=> UTP (3-) + H2O | intracellular | 3.1.3.31, 3.1.4.1, 3.6.1.19, 3.6.1.23, 3.6.1.8, 3.6.1.9 | rdgB | -
ATP:UDP phosphotransferase | H(+) + UDP + ATP <=> UTP (3-) + ADP | intracellular | 2.7.4.6 | ndk or MetaCyc_GJVF_957_MONOMER | -
UTP:L-glutamine amido-ligase (ADP-forming) | 2 H(+) + CTP(3-) + ADP + L-glutamate + phosphate <=> UTP (3-) + H2O + ATP + L-glutamine zwitterion | intracellular | 6.3.4.2 | OE_RS07070 or MetaCyc_GJVF_1482_MONOMER | -
hydrogen-carbonate:L-glutamine amido-ligase (ADP-forming, carbamate-phosphorylating) | H2O + 2 ATP + L-glutamine zwitterion + bicarbonate <=> 2 H(+) + carbamoyl phosphate(2-) + 2 ADP + L-glutamate + phosphate | intracellular | 6.3.5.5 | carB or carA or MetaCyc_GJVF_1470_MONOMER or MetaCyc_GJVF_1471_MONOMER | -
carbamoyl-phosphate:L-aspartate carbamoyltransferase | H(+) + N-carbamoyl-L-aspartate(2-) + phosphate <=> carbamoyl phosphate(2-) + L-aspartate(1-) | intracellular | 2.1.3.2 | pyrB or pyrI or MetaCyc_GJVF_2320_MONOMER or MetaCyc_GJVF_2321_MONOMER | -
(S)-dihydroorotate:fumarate oxidoreductase | orotate + succinate(2-) <=> (S)-dihydroorotate + fumarate(2-) | intracellular | 1.3.98.1 | OE_RS09760 or MetaCyc_GJVF_2038_MONOMER | -
(S)-dihydroorotate amidohydrolase | H2O + (S)-dihydroorotate <=> H(+) + N-carbamoyl-L-aspartate(2-) | intracellular | 3.5.2.3 | OE_RS09900 or MetaCyc_GJVF_2067_MONOMER | -
(S)-dihydroorotate:quinone oxidoreductase | orotate + a quinol <=> a quinone + (S)-dihydroorotate | intracellular | 1.3.5.2 | OE_RS09760 | -
(S)-dihydroorotate:NAD+ oxidoreductase | H(+) + NADH(2-) + orotate <=> (S)-dihydroorotate + NAD(+) | intracellular | 1.3.1.14, 1.3.3.2, 1.3.99.11 | OE_RS09760 | -
ATP:CDP phosphotransferase | H(+) + CDP + ATP <=> CTP(3-) + ADP | intracellular | 2.7.4.3, 2.7.4.6 | ndk or MetaCyc_GJVF_957_MONOMER | -
ATP:CMP phosphotransferase | CDP + ADP <=> ATP + CMP | intracellular | 2.7.4.14, 2.7.4.25, 2.7.4.3 | cmk or MetaCyc_GJVF_1404_MONOMER | -

Genes: OE_RS06355, OE_RS09315, OE_RS09320, MetaCyc_GJVF_1334_MONOMER, MetaCyc_GJVF_1943_MONOMER, MetaCyc_GJVF_1944_MONOMER, pyrH, cmk, MetaCyc_GJVF_1632_MONOMER, MetaCyc_GJVF_1404_MONOMER, thyX, MetaCyc_GJVF_1092_MONOMER, carB, carA, MetaCyc_GJVF_1470_MONOMER, MetaCyc_GJVF_1471_MONOMER, pyrB, pyrI, MetaCyc_GJVF_2320_MONOMER, MetaCyc_GJVF_2321_MONOMER, OE_RS09900, MetaCyc_GJVF_2067_MONOMER, OE_RS09760, MetaCyc_GJVF_2038_MONOMER, gfcR, pyrE, MetaCyc_GJVF_1712_MONOMER, OE_RS00950, OE_RS03345, OE_RS04420, OE_RS04445, OE_RS04450, OE_RS04555, spt4, OE_RS07925, rpoA2, OE_RS10420, rpoB, OE_RS10430, OE4743R, OE_RS01645, OE_RS06740, ndk, MetaCyc_GJVF_957_MONOMER, dcd, OE_RS07070, MetaCyc_GJVF_1482_MONOMER, upp, MetaCyc_GJVF_1878_MONOMER, udk, MetaCyc_GJVF_1008_MONOMER, surE, OE_RS03480, OE_RS07160, MetaCyc_GJVF_740_MONOMER, MetaCyc_GJVF_1500_MONOMER, cdd, MetaCyc_GJVF_741_MONOMER, OE_RS04930, OE6205F, OE7085F, MetaCyc_GJVF_1875_MONOMER, MetaCyc_GJVF_2627_MONOMER, MetaCyc_GJVF_2790_MONOMER, MetaCyc_GJVF_1040_MONOMER, MetaCyc_GJVF_225_MONOMER, MetaCyc_GJVF_2097_MONOMER, priL, OE_RS09140, OE_RS09440, OE_RS11300, OE_RS11810, OE_RS10875, OE_RS10035, rdgB, tmk, OE_RS05895, MetaCyc_GJVF_1240_MONOMER, MetaCyc_GJVF_1565_MONOMER, pyrF, MetaCyc_GJVF_1360_MONOMER, MetaCyc_GJVF_1606_MONOMER, MetaCyc_GJVF_994_MONOMER